biotin biosynthesis I in an organism or community that the file does not name
Subsystem of Generated from BioCyc Pathway/Genome Database (streppneumo/isp), a genome-scale metabolic model of an organism or community that the file does not name. It holds 6 reactions.
The model file names no subsystems; reactions are grouped by the subsystem or pathway that their identifiers have in BiGG, VMH, KEGG or MetaCyc, so a group may be only a fragment of its pathway.

reaction | equation | compartment | EC | gene rule | PMID
DAPASYN-RXN: S-Adenosyl-L-methionine:8-amino-7-oxononanoate aminotransferase | S-adenosyl-L-methionine: C15H23N6O5S + 7-keto-8-aminopelargonate: C9H17NO3 → S-adenosyl-4-methylthio-2-oxobutanoate: C15H19N5O6S + 7,8-diaminopelargonate: C9H21N2O2 | CCO-CYTOSOL | - | - | -
DETHIOBIOTIN-SYN-RXN: 7,8-Diaminononanoate:carbon-dioxide cyclo-ligase | CO2: CO2 + 7,8-diaminopelargonate: C9H21N2O2 + ATP: C10H12N5O13P3 → 3 H+: H + dethiobiotin: C10H17N2O3 + phosphate: HO4P + ADP: C10H12N5O10P2 | CCO-CYTOSOL | - | - | -
RXN-11476: 3-oxo-glutaryl-[acp] methyl ester reductase | a 3R-hydroxyglutaryl-[acp] methyl ester: + NADP+: C21H25N7O17P3 ⇌ a 3-oxo-glutaryl-[acp] methyl ester: + NADPH: C21H26N7O17P3 + H+: H | CCO-CYTOSOL | - | - | -
RXN-11480: 3-oxo-pimeloyl-[acp] methyl ester reductase | a 3R-hydroxypimelyl-[acp] methyl ester: + NADP+: C21H25N7O17P3 ⇌ a 3-oxo-pimelyl-[acp] methyl ester: + NADPH: C21H26N7O17P3 + H+: H | CCO-CYTOSOL | - | - | -
RXN-11479 | a glutaryl-[acp] methyl ester: + a malonyl-[acp]: ⇌ a 3-oxo-pimelyl-[acp] methyl ester: + CO2: CO2 + a holo-[acyl-carrier protein]: | CCO-CYTOSOL | - | - | -
RXN-11474: 3-oxo-glutaryl-[acp] methyl ester synthase | a malonyl-[acp] methyl ester: + a malonyl-[acp]: ⇌ a 3-oxo-glutaryl-[acp] methyl ester: + CO2: CO2 + a holo-[acyl-carrier protein]: | CCO-CYTOSOL | - | - | -